Pyruvate metabolism in an organism or community that the file does not name
Subsystem of Skeletal Muscle ['T1(81405)'] (ACabbia/tissueModels-distance), a genome-scale metabolic model of an organism or community that the file does not name. It holds 14 reactions and 36 genes.
The model file names no subsystems; reactions are grouped by the subsystem or pathway that their identifiers have in BiGG, VMH, KEGG or MetaCyc, so a group may be only a fragment of its pathway.

reaction | equation | compartment | EC | gene rule | PMID
ACCOALm: acetate-CoA ligase (AMP-forming) | ATP(4-) + coenzyme A(4-) + propionate -> AMP(2-) + propionyl-CoA(4-) + diphosphate(3-) | mitochondrion | 6.2.1.17 | HGNC:16091 or HGNC:24723 | -
ACS: acetyl-CoA synthetase | acetate + ATP(4-) + coenzyme A(4-) -> acetyl-CoA(4-) + AMP(2-) + diphosphate(3-) | cytoplasm | 6.2.1.1 | HGNC:15814 or HGNC:21298 | -
ACSm: acetyl-CoA synthetase | acetate + ATP(4-) + coenzyme A(4-) -> acetyl-CoA(4-) + AMP(2-) + diphosphate(3-) | mitochondrion | 6.2.1.1 | HGNC:16091 | -
ACTLMO: acetol monooxygenase | hydroxyacetone + H+ + NADPH(4-) + dioxygen -> 2 H2O + methylglyoxal + NADP(3-) | cytoplasm | - | HGNC:2631 | -
ALCD22_L: alcohol dehydrogenase (L-lactaldehyde) | (S)-lactaldehyde + NAD(1-) -> H+ + methylglyoxal + NADH(2-) | cytoplasm | 1.1.1.21, 1.1.1.6, 1.1.1.78 | HGNC:16354 or (HGNC:249 and HGNC:250) or (HGNC:249 and HGNC:251) or HGNC:249 or (HGNC:250 and HGNC:251) or HGNC:250 or HGNC:251 or HGNC:252 or HGNC:253 or HGNC:255 or HGNC:256 or HGNC:28697 | -
LALDO: D-Lactaldehyde:NAD+ oxidoreductase (glutathione-formylating) | glutathionate(1-) + (R)-lactaldehyde + NAD(1-) <-> H+ + (R)-S-lactoylglutathionate(1-) + NADH(2-) | cytoplasm | - | HGNC:253 | -
ALR3: aldose reductase (acetol) | hydroxyacetone + H+ + NADPH(4-) -> (S)-propane-1,2-diol + NADP(3-) | cytoplasm | - | HGNC:380 or HGNC:381 or HGNC:389 | -
GCC2cm: glycine-cleavage complex (lipoamide), mitochondrial | dihydrolipoamide + NAD(1-) <-> H+ + lipoamide + NADH(2-) | mitochondrion | 1.8.1, 1.8.1.4 | HGNC:2898 and HGNC:4208 and HGNC:4313 and HGNC:473 | -
LDH_Lm: L-lactate dehydrogenase | (S)-lactate + NAD(1-) <-> H+ + NADH(2-) + pyruvate | mitochondrion | 1.1.1.27 | HGNC:19708 or HGNC:6535 or HGNC:6541 | -
PCm: pyruvate carboxylase | ATP(4-) + hydrogencarbonate + pyruvate -> ADP(3-) + H+ + oxaloacetate(2-) + phosphate | mitochondrion | 6.4.1.1 | HGNC:8636 | -
LCADi_D: lactaldehyde dehydrogenase | H2O + (R)-lactaldehyde + NAD(1-) -> 2 H+ + (R)-lactate + NADH(2-) | cytoplasm | 1.2.1.23, 1.2.1.3 | HGNC:15472 or HGNC:402 or HGNC:403 or HGNC:405 or HGNC:409 or HGNC:410 or HGNC:411 or HGNC:412 or HGNC:877 | -
ME1m: malic enzyme (NAD), mitochondrial | (S)-malate(2-) + NAD(1-) -> CO2 + NADH(2-) + pyruvate | mitochondrion | 1.1.1.38, 1.1.1.39 | HGNC:6984 | -
ME2m: malic enzyme (NADP), mitochondrial | (S)-malate(2-) + NADP(3-) -> CO2 + NADPH(4-) + pyruvate | mitochondrion | 1.1.1.40 | HGNC:6984 or HGNC:6985 | -
MGSA2: methyglyoxylate synthase 2 (from g3p) | glyceraldehyde 3-phosphate(2-) -> methylglyoxal + phosphate | cytoplasm | - | - | -

Genes: HGNC:16091, HGNC:24723, HGNC:15814, HGNC:21298, HGNC:2631, HGNC:16354, HGNC:249, HGNC:250, HGNC:251, HGNC:252, HGNC:253, HGNC:255, HGNC:256, HGNC:28697, HGNC:380, HGNC:381, HGNC:389, HGNC:2898, HGNC:4208, HGNC:4313, HGNC:473, HGNC:15472, HGNC:402, HGNC:403, HGNC:405, HGNC:409, HGNC:410, HGNC:411, HGNC:412, HGNC:877, HGNC:19708, HGNC:6535, HGNC:6541, HGNC:6984, HGNC:6985, HGNC:8636